Pyrimidine metabolism in [Bacillus thuringiensis] serovar konkukian str. 97-27
Subsystem of KBase model GCF_000008505.1, a genome-scale metabolic model of [Bacillus thuringiensis] serovar konkukian str. 97-27. It holds 58 reactions and 50 genes.
The model file names no subsystems; reactions are grouped by the subsystem or pathway that their identifiers have in BiGG, VMH, KEGG or MetaCyc, so a group may be only a fragment of its pathway.

reaction | equation | compartment | EC | gene rule | PMID
ATP:CMP phosphotransferase | ATP + CMP + H+ <=> ADP + CDP | cytosol | 2.7.4.14, 2.7.4.25 | BT9727_1379 | -
2'-Deoxycytidine diphosphate:oxidized-thioredoxin 2'-oxidoreductase | CDP + trdrd => H2O + dCDP + trdox | cytosol | 1.17.4.1 | BT9727_1241 and BT9727_1239 and BT9727_1240 and BT9727_1242 | -
ATP:dCDP phosphotransferase | ATP + dCDP <=> ADP + dCTP | cytosol | 2.7.4.6 | BT9727_1397 | -
dCTP:cytidine 5'-phosphotransferase | dCTP + Cytidine <=> CMP + H+ + dCDP | cytosol | 2.7.1.48 | BT9727_4113 | -
ATP:dCMP phosphotransferase | ATP + H+ + dCMP <=> ADP + dCDP | cytosol | 2.7.4.14, 2.7.4.25 | BT9727_1379 | -
dCTP:uridine 5'-phosphotransferase | Uridine + dCTP <=> H+ + UMP + dCDP | cytosol | 2.7.1.48 | BT9727_4113 | -
dATP:uridine 5'-phosphotransferase | dATP + Uridine <=> H+ + UMP + dADP | cytosol | 2.7.1.48 | BT9727_4113 | -
dTTP:uridine 5'-phosphotransferase | Uridine + TTP <=> H+ + UMP + dTDP | cytosol | 2.7.1.48 | BT9727_4113 | -
Uridine 5'-monophosphate phosphohydrolase | H2O + UMP => Phosphate + Uridine | cytosol | 3.1.3.5 | BT9727_3842 and BT9727_2913 | -
UTP:uridine 5'-phosphotransferase | UTP + Uridine <=> UDP + H+ + UMP | cytosol | 2.7.1.48 | BT9727_4113 | -
dGTP:uridine 5'-phosphotransferase | dGTP + Uridine <=> H+ + UMP + dGDP | cytosol | 2.7.1.48 | BT9727_4113 | -
GTP:uridine 5'-phosphotransferase | GTP + Uridine <=> GDP + H+ + UMP | cytosol | 2.7.1.48 | BT9727_4113 or (BT9727_2748 and BT9727_2828) | -
ATP:uridine 5'-phosphotransferase | ATP + Uridine <=> ADP + H+ + UMP | cytosol | 2.7.1.48 | BT9727_4113 or (BT9727_2748 and BT9727_2828) | -
dUTP:uridine 5'-phosphotransferase | Uridine + dUTP <=> H+ + UMP + dUDP | cytosol | 2.7.1.48 | BT9727_4113 | -
ITP:uridine 5'-phosphotransferase | ITP + Uridine <=> H+ + IDP + UMP | cytosol | 2.7.1.48 | BT9727_4113 or (BT9727_2748 and BT9727_2828) | -
ITP:cytidine 5'-phosphotransferase | ITP + Cytidine <=> CMP + H+ + IDP | cytosol | 2.7.1.48 | BT9727_1379 | -
dUTP:cytidine 5'-phosphotransferase | dUTP + Cytidine <=> CMP + H+ + dUDP | cytosol | 2.7.1.48 | BT9727_4113 | -
ATP:dUDP phosphotransferase | ATP + dUDP <=> ADP + dUTP | cytosol | 2.7.4.6 | BT9727_1397 | -
dGTP:cytidine 5'-phosphotransferase | dGTP + Cytidine <=> CMP + H+ + dGDP | cytosol | 2.7.1.48 | BT9727_4113 | -
Uridine:phosphate alpha-D-ribosyltransferase | Phosphate + Uridine <=> Uracil + Ribose 1-phosphate | cytosol | 2.4.2.2, 2.4.2.3 | BT9727_1734 and BT9727_3826 | -
uracil hydro-lyase (adding D-ribose 5-phosphate;pseudouridine-5'-phosphate-forming) | Uracil + ribose-5-phosphate => H2O + Pseudouridine 5'-phosphate | cytosol | 3.2.-.-, 4.2.1.70 | (BT9727_4284 and BT9727_0137 and BT9727_0405 and BT9727_3551) or (BT9727_1355 and BT9727_4438 and BT9727_3634) | -
UMP:diphosphate phospho-alpha-D-ribosyltransferase | Uracil + PRPP => PPi + H+ + UMP | cytosol | 2.4.2.9 | BT9727_4997 and BT9727_3633 | -
deoxyuridine:orthophosphate 2-deoxy-D-ribosyltransferase | Phosphate + Deoxyuridine <=> Uracil + deoxyribose-1-phosphate | cytosol | 2.4.2.1, 2.4.2.23, 2.4.2.3 | (BT9727_4644 and pBT9727_0041 and BT9727_1345 and BT9727_3827) or (BT9727_1734 and BT9727_3826) | -
Cytidine:orthophosphate alpha-D-ribosyltransferase | Phosphate + Cytidine <=> Cytosine + Ribose 1-phosphate | cytosol | 2.4.2.2 | BT9727_1734 and BT9727_3826 | -
Cytosine aminohydrolase | H2O + H+ + Cytosine => NH3 + Uracil | cytosol | 3.5.4.1 | BT9727_4229 and BT9727_4230 | -
Cytidine aminohydrolase | H2O + H+ + Cytidine <=> NH3 + Uridine | cytosol | 3.5.4.5 | BT9727_4038 and BT9727_1735 | -
dTTP:cytidine 5'-phosphotransferase | TTP + Cytidine <=> CMP + H+ + dTDP | cytosol | 2.7.1.48 | BT9727_4113 | -
ATP:dTDP phosphotransferase | ATP + dTDP <=> ADP + TTP | cytosol | 2.7.4.6 | BT9727_1397 | -
ATP:dTMP phosphotransferase | ATP + H+ + dTMP <=> ADP + dTDP | cytosol | 2.7.4.12, 2.7.4.13, 2.7.4.9 | BT9727_0026 | -
dATP:cytidine 5'-phosphotransferase | dATP + Cytidine <=> CMP + H+ + dADP | cytosol | 2.7.1.48 | BT9727_4113 | -
NADPH:oxidized-thioredoxin oxidoreductase | NADPH + H+ + trdox <=> NADP + trdrd | cytosol | 1.6.4.5, 1.8.1.9 | BT9727_1377 and BT9727_4639 and BT9727_4836 and BT9727_0321 | -
2'-Deoxyuridine 5'-triphosphate:oxydized-thioredoxin 2'-oxidoreductase | CTP + trdrd => H2O + dCTP + trdox | cytosol | 1.17.4.2 | BT9727_3360 | -
2'-Deoxyuridine 5'-triphosphate:oxydized-thioredoxin 2'-oxidoreductase | UTP + trdrd => H2O + dUTP + trdox | cytosol | 1.17.4.2 | BT9727_3360 | -
2'-Deoxyuridine 5'-diphosphate:oxidized-thioredoxin 2'-oxidoreductase | UDP + trdrd => H2O + dUDP + trdox | cytosol | 1.17.4.1 | BT9727_1240 and BT9727_1241 and BT9727_1242 and BT9727_1239 | -
ATP:CDP phosphotransferase | ATP + CDP <=> ADP + CTP | cytosol | 2.7.4.6 | BT9727_1397 | -
UTP:ammonia ligase(ADP-forming) | ATP + NH3 + UTP <=> ADP + Phosphate + CTP + 2 H+ | cytosol | 6.3.4.2 | BT9727_5022 | -
2'-Deoxycytidine 5'-monophosphate phosphohydrolase | H2O + dCMP => Phosphate + Deoxycytidine | cytosol | 3.1.3.-, 3.1.3.5 | BT9727_3842 and BT9727_2913 | -
Deoxycytidine aminohydrolase | H2O + H+ + Deoxycytidine => NH3 + Deoxyuridine | cytosol | 3.5.4.14, 3.5.4.5 | BT9727_4038 and BT9727_1735 | -
ATP:deoxyuridine 5'-phosphotransferase | ATP + Deoxyuridine <=> ADP + H+ + dUMP | cytosol | 2.7.1.21 | BT9727_5014 | -
2'-Deoxyuridine 5'-monophosphate phosphohydrolase | H2O + dUMP => Phosphate + Deoxyuridine | cytosol | 3.1.3.5 | BT9727_3842 and BT9727_2913 | -
5,10-Methylenetetrahydrofolate:dUMP C-methyltransferase | 5-10-Methylenetetrahydrofolate + dUMP => dTMP + Dihydrofolate | cytosol | 2.1.1.45 | BT9727_2020 | -
Thymidylate 5'-phosphohydrolase | H2O + dTMP => Phosphate + Thymidine | cytosol | 3.1.3.35, 3.1.3.5 | BT9727_3842 and BT9727_2913 | -
ATP:thymidine 5'-phosphotransferase | ATP + Thymidine <=> ADP + H+ + dTMP | cytosol | 2.7.1.21 | BT9727_5014 | -
dCMP aminohydrolase | H2O + H+ + dCMP => NH3 + dUMP | cytosol | 3.5.4.12 | BT9727_4062 | -
Orotidine-5'-phosphate:diphosphate phospho-alpha-D-ribosyl-transferase | PRPP + Orotate => PPi + H+ + Orotidylic acid | cytosol | 2.4.2.10 | BT9727_3624 and BT9727_0532 | -
orotidine-5'-phosphate carboxy-lyase (UMP-forming) | H+ + Orotidylic acid => CO2 + UMP | cytosol | 4.1.1.23 | BT9727_3625 | -
(S)-Dihydroorotate amidohydrolase | H2O + S-Dihydroorotate <=> H+ + N-Carbamoyl-L-aspartate | cytosol | 3.5.2.3 | BT9727_3630 | -
2',3'-Cyclic CMP 3'-nucleotidohydrolase | H2O + 2',3'-Cyclic CMP => H+ + 3'-CMP | cytosol | 3.1.4.16 | BT9727_2304 and BT9727_3442 and BT9727_3864 | -
Cytidine-5'-monophosphate phosphohydrolase | H2O + CMP => Phosphate + Cytidine | cytosol | 3.1.3.5, 3.1.3.91 | BT9727_3842 and BT9727_2913 | -
GTP:cytidine 5'-phosphotransferase | GTP + Cytidine <=> GDP + CMP + H+ | cytosol | 2.7.1.-, 2.7.1.48 | BT9727_4113 or (BT9727_2748 and BT9727_2828) | -
ATP:cytidine 5'-phosphotransferase | ATP + Cytidine <=> ADP + CMP + H+ | cytosol | 2.7.1.-, 2.7.1.213, 2.7.1.48 | BT9727_4113 or (BT9727_2748 and BT9727_2828) | -
UTP:cytidine 5'-phosphotransferase | UTP + Cytidine <=> UDP + CMP + H+ | cytosol | 2.7.1.48 | BT9727_4113 or (BT9727_2748 and BT9727_2828) | -
2',3'-Cyclic UMP 3'-nucleotidohydrolase | H2O + 2',3'-Cyclic UMP => H+ + 3'-UMP | cytosol | 3.1.4.16 | BT9727_2304 and BT9727_3442 and BT9727_3864 | -
5-Methylcytosine aminohydrolase | H2O + H+ + 5-Methylcytosine => NH3 + Thymine | cytosol | 3.5.4.1 | BT9727_4229 and BT9727_4230 | -
hydrogen-carbonate:L-glutamine amido-ligase (ADP-forming, carbamate-phosphorylating) | H2O + 2 ATP + L-Glutamine + H2CO3 => 2 ADP + Phosphate + L-Glutamate + 2 H+ + Carbamoylphosphate | cytosol | 6.3.5.5 | BT9727_3629 and BT9727_3628 | -
Carbamoyl-phosphate:L-aspartate carbamoyltransferase | L-Aspartate + Carbamoylphosphate => Phosphate + H+ + N-Carbamoyl-L-aspartate | cytosol | 2.1.3.2 | BT9727_3631 | -
ATP:UDP phosphotransferase | ATP + UDP <=> ADP + UTP | cytosol | 2.7.4.6 | BT9727_1397 | -
UTP:L-glutamine amido-ligase (ADP-forming) | H2O + ATP + L-Glutamine + UTP => ADP + Phosphate + L-Glutamate + CTP + 2 H+ | cytosol | 6.3.4.2 | BT9727_5022 | -